SRR9220428.asm1 (Gibbons-Lab/2021_microbiome_course_data): Fatty Acid Degradation
Organism: an organism or community that the file does not name
7 reactions and 9 genes.
The model file names no subsystems; reactions are grouped by the subsystem or pathway that their identifiers have in BiGG, VMH, KEGG or MetaCyc, so a group may be only a fragment of its pathway.

1. Acyl-CoA dehydrogenase (butanoyl-CoA), EC 1.3.1.44, 1.3.1.9, 1.3.99.2
   Crotonoyl-CoA + H+ + NADH => Butanoyl-CoA + NAD+  (cytosol)
   Genes: k141_56_97

2. Acyl-CoA dehydrogenase (hexanoyl-CoA), EC 1.3.1.44
   H+ + Trans-Hex-2-enoyl-CoA + NADH <=> Hexanoyl-CoA (n-C6:0CoA) + NAD+  (cytosol)
   Genes: k141_121_5 or k141_56_97

3. Acyl-CoA dehydrogenase (octanoyl-CoA), EC 1.3.99.3
   NAD+ + Octanoyl-CoA (n-C8:0CoA) <=> H+ + NADH + Trans-Oct-2-enoyl-CoA  (cytosol)
   Genes: k141_121_5 or k141_56_97

4. Fatty acid  CoA ligase  tetradecanoate
   ATP + CoA + Tetradecanoate (n-C14:0) => AMP + Diphosphate + Tetradecanoyl-CoA (n-C14:0CoA)  (cytosol)
   Genes: k141_176_50 or k141_178_96 or k141_94_14 or k141_99_107

5. Acyl-CoA dehydrogenase (tetradecanoyl-CoA), EC 1.3.99.3
   NAD+ + Tetradecanoyl-CoA (n-C14:0CoA) <=> H+ + NADH + Trans-Tetradec-2-enoyl-CoA  (cytosol)
   Genes: k141_121_5 or k141_56_97

6. 3 hydroxyacyl CoA dehydratase  3 hydroxybutanoyl CoA
   (S)-3-Hydroxybutanoyl-CoA <=> (R)-3-Hydroxybutyryl-CoA  (cytosol)
   Genes: k141_127_80 or k141_99_88

7. R hydroxy acyl CoA thioesterase  C40
   (R)-3-Hydroxybutyryl-CoA + H2O => (R)-3-Hydroxybutanoate + CoA + H+  (cytosol)
   Genes: k141_152_65